# Cardiolipin Biosynthesis CL(16:1(9Z)/18:0/20:5(5Z,8Z,11Z,14Z,17Z)/20:3(11Z,14Z,17Z)) (SMP0284295)

Organism: Mus musculus
Category: Metabolite Pathway / Metabolic

## Description
Cardiolipin (CL) is an important component of the inner mitochondrial membrane where it constitutes about 20% of the total lipid composition. It is essential for the optimal function of numerous enzymes that are involved in mitochondrial energy metabolism (Wikipedia). Cardiolipin biosynthesis occurs mainly in the mitochondria, but there also exists an alternative synthesis route for CDP-diacylglycerol that takes place in the endoplasmic reticulum. This second route may supplement this pathway. All membrane-localized enzymes are coloured dark green in the image. First, dihydroxyacetone phosphate (or glycerone phosphate) from glycolysis is used by the cytosolic enzyme glycerol-3-phosphate dehydrogenase [NAD(+)] to synthesize sn-glycerol 3-phosphate. Second, the mitochondrial outer membrane enzyme glycerol-3-phosphate acyltransferase esterifies an acyl-group to the sn-1 position of sn-glycerol 3-phosphate to form 1-acyl-sn-glycerol 3-phosphate (lysophosphatidic acid or LPA). Third, the enzyme 1-acyl-sn-glycerol-3-phosphate acyltransferase converts LPA into phosphatidic acid (PA or 1,2-diacyl-sn-glycerol 3-phosphate) by esterifying an acyl-group to the sn-2 position of the glycerol backbone. PA is then transferred to the inner mitochondrial membrane to continue cardiolipin synthesis. Fourth, magnesium-dependent phosphatidate cytidylyltransferase catalyzes the conversion of PA into CDP-diacylglycerol. Fifth, CDP-diacylglycerol--glycerol-3-phosphate 3-phosphatidyltransferase synthesizes phosphatidylglycerophosphate (PGP). Sixth, phosphatidylglycerophosphatase and protein-tyrosine phosphatase dephosphorylates PGP to form phosphatidylglycerol (PG). Last, cardiolipin synthase catalyzes the synthesis of cardiolipin by transferring a phosphatidyl group from a second CDP-diacylglycerol to PG. It requires a divalent metal cation cofactor.

## Reactions among these elements
1. Dihydroxyacetone phosphate + NADH => Glycerol 3-phosphate + NAD; enzyme: Glycerol-3-phosphate dehydrogenase [NAD(+)], cytoplasmic (Gpd1)
2. LysoPA(16:1(9Z)/0:0) + Stearoyl-CoA => PA(16:1(9Z)/18:0) + Coenzyme A; enzyme: 1-Acyl-sn-glycerol-3-phosphate acyltransferase epsilon (Agpat5)
3. Cytidine triphosphate + PA(16:1(9Z)/18:0) => Pyrophosphate + CDP-DG(16:1(9Z)/18:0); enzyme: Phosphatidate cytidylyltransferase 2 (Cds2)
4. CDP-DG(16:1(9Z)/18:0) + Glycerol 3-phosphate => PGP(16:1(9Z)/18:0) + Cytidine monophosphate; enzyme: CDP-diacylglycerol--glycerol-3-phosphate 3-phosphatidyltransferase, mitochondrial (Pgs1)

## Proteins
Glycerol-3-phosphate dehydrogenase [NAD(+)], cytoplasmic (Gpd1, P13707); Glycerol-3-phosphate dehydrogenase [NAD(+)], cytoplasmic (Gpd1, Q5DTS5); 1-Acyl-sn-glycerol-3-phosphate acyltransferase epsilon (Agpat5, Q9D1E8); 1-acyl-sn-glycerol-3-phosphate acyltransferase epsilon (Agpat5, Q8CGN6); Phosphatidate cytidylyltransferase 2 (Cds2, Q99L43); Phosphatidate cytidylyltransferase 2 (Cds2, Q6NSU1); CDP-diacylglycerol--glycerol-3-phosphate 3-phosphatidyltransferase, mitochondrial (Pgs1, Q8BHF7); CDP-diacylglycerol--glycerol-3-phosphate 3-phosphatidyltransferase, mitochondrial (Pgs1, Q8R4R7); Phosphatidylglycerophosphatase and protein-tyrosine phosphatase 1 (Ptpmt1, Q66GT5); Phosphatidylglycerophosphatase and protein-tyrosine phosphatase 1 (Ptpmt1, Q9D622); Glycerol-3-phosphate acyltransferase; Cardiolipin synthase

## Genes in the diagram
Gpam, Crls1

## Metabolites
CDP-DG(16:1(9Z)/18:0); Coenzyme A; Cytidine monophosphate; Cytidine triphosphate; Dihydroxyacetone phosphate; Glycerol 3-phosphate; Hydrogen Ion; LysoPA(16:1(9Z)/0:0); NAD; NADH; PA(16:1(9Z)/18:0); PG(16:0/16:0); PGP(16:1(9Z)/18:0); Phosphate; Pyrophosphate; Stearoyl-CoA; Water

## References
PMID 3027100, PMID 3755721, PMID 3015943, PMID 1721057, PMID 16682971, PMID 16141072